filtered-Reactions.tbl (DriesClose/Validation-PaRMMoSaHN): pentose phosphate pathway (oxidative branch) I
Organism: an organism or community that the file does not name
5 reactions and 3 genes.

1. D-glucose-6-phosphate:NADP+ 1-oxidoreductase, EC 1.1.1.49
   NADP + D-glucose-6-phosphate <-> H+ + NADPH + 6-phospho-D-glucono-1-5-lactone  (cytosol)
   Genes: NOEMGP_11825
   KEGG R00835; MetaNetX MNXR99907

2. beta-D-Glucose-6-phosphate:NADP+ 1-oxoreductase, EC 1.1.1.49
   NADP + beta-D-Glucose 6-phosphate <-> H+ + NADPH + 6-phospho-D-glucono-1-5-lactone  (cytosol)
   Genes: NOEMGP_11825
   KEGG R02736; MetaNetX MNXR99903

3. D-glucose-6-phosphate:NADP+ 1-oxidoreductase, EC 1.1.1.49
   NADP + 6-O-phosphonato-alpha-D-glucopyranose <-> H+ + NADPH + 6-phospho-D-glucono-1-5-lactone  (cytosol)
   Genes: NOEMGP_11825

4. 6-Phospho-D-gluconate:NADP+ 2-oxidoreductase (decarboxylating), EC 1.1.1.44
   NADP + 6-Phospho-D-gluconate -> CO2 + NADPH + D-Ribulose5-phosphate  (cytosol)
   Genes: NOEMGP_11830 or NOEMGP_12765
   KEGG R01528; MetaNetX MNXR100389

5. rxn11040, EC 1.1.1.44
   NAD + 6-Phospho-D-gluconate -> CO2 + NADH + D-Ribulose5-phosphate  (cytosol)
   Genes: NOEMGP_11830 or NOEMGP_12765
   KEGG R10221; MetaNetX MNXR113581

Genes: NOEMGP_11825, NOEMGP_11830, NOEMGP_12765